Genome-scale model of Yarrowia lipolytica W29 (yhong075-sketch/iyali26_gem): Fatty acid degradation
Organism: Yarrowia lipolytica
95 reactions and 20 genes.

1. acetyl-CoA C-acyltransferase (palmitoyl-CoA) (R79), EC 2.3.1.16
   3-oxooctadecanoyl-CoA + CoA -> acetyl-CoA + palmitoyl-CoA  (peroxisome)
   Genes: YALI1_E22238g [YALI1E22238g]

2. acyl-CoA oxidase (hexadecanoyl-CoA) (R100), EC 1.3.3.6
   palmitoyl-CoA + oxygen -> hydrogen peroxide + hexadec-2-enoyl-CoA  (peroxisome)
   Genes: COBRAProtein99 [YALI1D32754g]

3. acyl-CoA oxidase (decanoyl-CoA) (R97), EC 1.3.3.6
   decanoyl-CoA + oxygen -> hydrogen peroxide + trans-dec-2-enoyl-CoA + 4 H+_p+1  (peroxisome)
   Genes: COBRAProtein99 [YALI1D32754g]

4. 3-hydroxyacyl-CoA dehydrogenase (3-oxohexacosanoyl-CoA) (R1521), EC 1.1.1.n12, 4.2.1.119
   NAD + (R)-3-hydroxyhexacosanoyl-CoA <-> H+_p+1 + NADH + 3-oxohexacosanoyl-CoA  (peroxisome)
   Genes: YALI1_E18441g [YALI1E18441g]

5. acetyl-CoA C-acyltransferase (hexanoyl-CoA) (R1536), EC 2.3.1.16
   CoA + 3-oxooctanoyl-CoA + 4 H+_p+1 -> acetyl-CoA + hexanoyl-CoA  (peroxisome)
   Genes: YALI1_E22238g [YALI1E22238g]

6. acyl-CoA oxidase (hexanoyl-CoA) (R1488), EC 1.3.3.6
   oxygen + hexanoyl-CoA -> hydrogen peroxide + trans-hex-2-enoyl-CoA  (peroxisome)
   Genes: COBRAProtein99 [YALI1D32754g] or COBRAProtein890 [YALI0D27654g] or YALI1_C32886g [YALI1C32886g]

7. 2-enoyl-CoA hydratase (3-hydroxyhexanoyl-CoA) (R1506), EC 4.2.1.17, 1.1.1.n12, 4.2.1.119
   H2O + trans-hex-2-enoyl-CoA -> (R)-3-hydroxyhexanoyl-CoA  (peroxisome)
   Genes: YALI1_E18441g [YALI1E18441g]

8. 3-hydroxyacyl-CoA dehydrogenase (3-oxohexanoyl-CoA) (R1523), EC 1.1.1.35, 1.1.1.n12, 4.2.1.119
   NAD + (R)-3-hydroxyhexanoyl-CoA -> NADH + 3-oxohexanoyl-CoA  (peroxisome)
   Genes: YALI1_E18441g [YALI1E18441g]

9. acetyl-CoA C-acyltransferase (butanoyl-CoA) (R1535), EC 2.3.1.16
   CoA + 3-oxohexanoyl-CoA -> acetyl-CoA + butanoyl-CoA  (peroxisome)
   Genes: YALI1_E22238g [YALI1E22238g]

10. acyl-CoA oxidase (butanoyl-CoA) (R1487), EC 1.3.3.6
   oxygen + butanoyl-CoA -> hydrogen peroxide + trans-but-2-enoyl-CoA  (peroxisome)
   Genes: COBRAProtein99 [YALI1D32754g] or COBRAProtein890 [YALI0D27654g] or YALI1_C32886g [YALI1C32886g]

11. 2-enoyl-CoA hydratase (3-hydroxybutanoyl-CoA) (R1505), EC 4.2.1.17, 1.1.1.n12, 4.2.1.119
   H2O + trans-but-2-enoyl-CoA -> (R)-3-hydroxybutanoyl-CoA  (peroxisome)
   Genes: YALI1_E18441g [YALI1E18441g]

12. 3-hydroxyacyl-CoA dehydrogenase (3-oxobutanoyl-CoA) (R1522), EC 1.1.1.35, 1.1.1.n12, 4.2.1.119
   NAD + (R)-3-hydroxybutanoyl-CoA -> NADH + acetoacetyl-CoA  (peroxisome)
   Genes: YALI1_E18441g [YALI1E18441g]

13. acetyl-CoA C-acyltransferase (acetyl-CoA) (R1534), EC 2.3.1.16
   CoA + acetoacetyl-CoA -> 2 acetyl-CoA  (peroxisome)
   Genes: YALI1_E22238g [YALI1E22238g]

14. 2,4-dienoyl-CoA reductase (trans-2,trans-4-dodecadienoyl-CoA) (R1554), EC 1.3.1.124
   H+_p+1 + NADPH + trans-2,trans-4-dodecadienoyl-CoA -> NADP(+)_C21H28N7O17P3 + trans-dodec-3-enoyl-CoA  (peroxisome)
   Genes: YALI1_C04067g [YALI1C04067g] or YALI1_D02000g [YALI1D02000g] or YALI1_E17355g [YALI1E17355g]

15. delta3,delta2-enoyl-CoA isomerase (trans-dodec-3-enoyl-CoA) (R1548), EC 4.2.1.17
   trans-dodec-3-enoyl-CoA -> trans-dodec-2-enoyl-CoA  (peroxisome)
   Genes: YALI1_B14044g [YALI1B14044g]

16. 2,4-dienoyl-CoA reductase (trans-2,trans-4-tetradecadienoyl-CoA) (R1555), EC 1.3.1.124
   H+_p+1 + NADPH + trans-2,trans-4-tetradecadienoyl-CoA -> NADP(+)_C21H28N7O17P3 + trans-tetradec-3-enoyl-CoA  (peroxisome)
   Genes: YALI1_C04067g [YALI1C04067g] or YALI1_D02000g [YALI1D02000g] or YALI1_E17355g [YALI1E17355g]

17. delta3,delta2-enoyl-CoA isomerase (trans-tetradec-3-enoyl-CoA) (R1551), EC 4.2.1.17
   trans-tetradec-3-enoyl-CoA -> trans-tetradec-2-enoyl-CoA  (peroxisome)
   Genes: YALI1_B14044g [YALI1B14044g]

18. acetyl-CoA C-acyltransferase (tetracosanoyl-CoA) (R80), EC 2.3.1.16
   CoA + 3-oxohexacosanoyl-CoA -> acetyl-CoA + tetracosanoyl-CoA  (peroxisome)
   Genes: YALI1_E22238g [YALI1E22238g]

19. acyl-CoA oxidase (tetracosanoyl-CoA) (R1492), EC 1.3.3.6
   tetracosanoyl-CoA + oxygen -> hydrogen peroxide + trans-tetracos-2-enoyl-CoA  (peroxisome)
   Genes: COBRAProtein308 [YALI1F14495g] or COBRAProtein890 [YALI0D27654g] or YALI1_C32886g [YALI1C32886g]

20. 2-enoyl-CoA hydratase (3-hydroxytetracosanoyl-CoA) (R1510), EC 4.2.1.17, 1.1.1.n12, 4.2.1.119, 4.2.1.134
   H2O + trans-tetracos-2-enoyl-CoA -> (R)-3-hydroxytetracosanoyl-CoA  (peroxisome)
   Genes: YALI1_E18441g [YALI1E18441g] or YALI1_F15781g [YALI1F15781g]

21. 3-hydroxyacyl-CoA dehydrogenase (3-oxotetracosanoyl-CoA) (R1527), EC 1.1.1.35, 1.1.1.n12, 4.2.1.119
   NAD + (R)-3-hydroxytetracosanoyl-CoA -> H+_p+1 + NADH + 3-oxotetracosanoyl-CoA  (peroxisome)
   Genes: YALI1_E18441g [YALI1E18441g]

22. acetyl-CoA C-acyltransferase (docosanoyl-CoA) (R1539), EC 2.3.1.16
   CoA + 3-oxotetracosanoyl-CoA -> acetyl-CoA + docosanoyl-CoA  (peroxisome)
   Genes: YALI1_E22238g [YALI1E22238g]

23. acyl-CoA oxidase (docosanoyl-CoA) (R1491), EC 1.3.3.6
   oxygen + docosanoyl-CoA -> hydrogen peroxide + trans-docos-2-enoyl-CoA  (peroxisome)
   Genes: COBRAProtein308 [YALI1F14495g] or COBRAProtein890 [YALI0D27654g] or YALI1_C32886g [YALI1C32886g]

24. 2-enoyl-CoA hydratase (3-hydroxydocosanoyl-CoA) (R1509), EC 4.2.1.17, 1.1.1.n12, 4.2.1.119, 4.2.1.134
   H2O + trans-docos-2-enoyl-CoA -> (R)-3-hydroxydocosanoyl-CoA  (peroxisome)
   Genes: YALI1_E18441g [YALI1E18441g] or YALI1_F15781g [YALI1F15781g]

25. 3-hydroxyacyl-CoA dehydrogenase (3-oxodocosanoyl-CoA) (R1526), EC 1.1.1.35, 1.1.1.n12, 4.2.1.119
   NAD + (R)-3-hydroxydocosanoyl-CoA -> H+_p+1 + NADH + 3-oxodocosanoyl-CoA  (peroxisome)
   Genes: YALI1_E18441g [YALI1E18441g]

26. acetyl-CoA C-acyltransferase (icosanoyl-CoA) (R1538), EC 2.3.1.16
   CoA + 3-oxodocosanoyl-CoA -> acetyl-CoA + icosanoyl-CoA  (peroxisome)
   Genes: YALI1_E22238g [YALI1E22238g]

27. acyl-CoA oxidase (icosanoyl-CoA) (R1490), EC 1.3.3.6
   oxygen + icosanoyl-CoA -> hydrogen peroxide + trans-icos-2-enoyl-CoA  (peroxisome)
   Genes: COBRAProtein308 [YALI1F14495g] or COBRAProtein890 [YALI0D27654g] or YALI1_C32886g [YALI1C32886g]

28. 2-enoyl-CoA hydratase (3-hydroxyicosanoyl-CoA) (R1508), EC 4.2.1.17, 1.1.1.n12, 4.2.1.119, 4.2.1.134
   H2O + trans-icos-2-enoyl-CoA -> (R)-3-hydroxyicosanoyl-CoA  (peroxisome)
   Genes: YALI1_E18441g [YALI1E18441g] or YALI1_F15781g [YALI1F15781g]

29. 3-hydroxyacyl-CoA dehydrogenase (3-oxoicosanoyl-CoA) (R1525), EC 1.1.1.35, 1.1.1.n12, 4.2.1.119
   NAD + (R)-3-hydroxyicosanoyl-CoA -> H+_p+1 + NADH + 3-oxoicosanoyl-CoA  (peroxisome)
   Genes: YALI1_E18441g [YALI1E18441g]

30. acetyl-CoA C-acyltransferase (stearoyl-CoA) (R1537), EC 2.3.1.16
   CoA + 3-oxoicosanoyl-CoA -> acetyl-CoA + stearoyl-CoA  (peroxisome)
   Genes: YALI1_E22238g [YALI1E22238g]

31. acyl-CoA oxidase (octadecanoyl-CoA) (R101), EC 1.3.3.6
   oxygen + stearoyl-CoA -> hydrogen peroxide + trans-octadec-2-enoyl-CoA  (peroxisome)
   Genes: COBRAProtein99 [YALI1D32754g]

32. acyl-CoA oxidase (dodecanoyl-CoA) (R98), EC 1.3.3.6
   lauroyl-CoA + oxygen -> hydrogen peroxide + trans-dodec-2-enoyl-CoA + 4 H+_p+1  (peroxisome)
   Genes: COBRAProtein99 [YALI1D32754g]

33. acyl-CoA oxidase (hexacosanoyl-CoA) (R99), EC 1.3.3.6
   oxygen + hexacosanoyl-CoA -> hydrogen peroxide + trans-hexacos-2-enoyl-CoA  (peroxisome)
   Genes: COBRAProtein99 [YALI1D32754g]

34. acyl-CoA oxidase (tetradecanoyl-CoA) (R102), EC 1.3.3.6
   myristoyl-CoA + oxygen -> hydrogen peroxide + trans-tetradec-2-enoyl-CoA + 4 H+_p+1  (peroxisome)
   Genes: COBRAProtein99 [YALI1D32754g]

35. fatty-acyl-CoA synthase (n-C16:0CoA) (R1392), EC 1.1.1.100, 1.3.1.9, 2.3.1.38, 2.3.1.39, 2.3.1.41, 2.3.1.86, 3.1.2.14, 4.2.1.59
   14 H+_p+1 + 14 NADPH + acetyl-CoA + 7 malonyl-CoA -> 7 H2O + 14 NADP(+)_C21H28N7O17P3 + 7 CoA + 7 CO2 + palmitoyl-CoA  (cytoplasm)
   Genes: COBRAProtein878 [YALI1B19844g] and YALI1_B25427g [YALI1B25427g]

36. fatty-acyl-CoA synthase (n-C18:0CoA) (R1393), EC 1.1.1.100, 1.3.1.9, 2.3.1.38, 2.3.1.39, 2.3.1.41, 2.3.1.86, 3.1.2.14, 4.2.1.59
   16 H+_p+1 + 16 NADPH + acetyl-CoA + 8 malonyl-CoA -> 8 H2O + 16 NADP(+)_C21H28N7O17P3 + 8 CoA + 8 CO2 + stearoyl-CoA  (cytoplasm)
   Genes: COBRAProtein878 [YALI1B19844g] and YALI1_B25427g [YALI1B25427g] and YALI1_C15991g [YALI1C15991g] and COBRAProtein880 [YALI1E27279g]

37. fatty-acid--CoA ligase (dodecanoate), ER membrane (R1445)
   CoA + ATP + laurate -> diphosphate + lauroyl-CoA + AMP  (endosomal membrane)
   Genes: YALI1_D22124g [YALI1D22124g]

38. fatty-acid--CoA ligase (tetradecanoate), ER membrane (R1446), EC 6.2.1.3, 6.2.1.-
   CoA + ATP + myristate -> diphosphate + myristoyl-CoA + AMP  (endosomal membrane)
   Genes: YALI1_D22124g [YALI1D22124g]

39. fatty-acid--CoA ligase (hexadecanoate), ER membrane (R1447), EC 6.2.1.3
   CoA + ATP + palmitate -> diphosphate + palmitoyl-CoA + AMP  (endosomal membrane)
   Genes: YALI1_D22124g [YALI1D22124g]

40. fatty-acid--CoA ligase (hexadecenoate), ER membrane (R1448)
   CoA + ATP + palmitoleate -> palmitoleoyl-CoA + diphosphate + AMP  (endosomal membrane)
   Genes: YALI1_D22124g [YALI1D22124g]

41. fatty-acid--CoA ligase (octadecanoate), ER membrane (R1449), EC 6.2.1.3
   CoA + ATP + stearate -> diphosphate + stearoyl-CoA + AMP  (endosomal membrane)
   Genes: YALI1_D22124g [YALI1D22124g]

42. fatty-acid--CoA ligase (octadecenoate), ER membrane (R1450)
   CoA + ATP + oleate -> oleoyl-CoA + diphosphate + AMP  (endosomal membrane)
   Genes: YALI1_D22124g [YALI1D22124g]

43. fatty-acid--CoA ligase (dodecanoate), lipid particle (R1451)
   CoA + ATP + laurate -> diphosphate + AMP + lauroyl-CoA  (lipid particle)
   Genes: YALI1_D22124g [YALI1D22124g]

44. fatty-acid--CoA ligase (tetradecanoate), lipid particle (R1452), EC 6.2.1.3, 6.2.1.-
   CoA + ATP + myristate -> diphosphate + AMP + myristoyl-CoA  (lipid particle)
   Genes: YALI1_D22124g [YALI1D22124g]

45. fatty-acid--CoA ligase (hexadecanoate), lipid particle (R1453), EC 6.2.1.3
   CoA + ATP + palmitate -> diphosphate + AMP + palmitoyl-CoA  (lipid particle)
   Genes: YALI1_D22124g [YALI1D22124g]

46. fatty-acid--CoA ligase (hexadecenoate), lipid particle (R1454)
   CoA + ATP + palmitoleate -> diphosphate + AMP + palmitoleoyl-CoA  (lipid particle)
   Genes: YALI1_D22124g [YALI1D22124g]

47. fatty-acid--CoA ligase (octadecanoate), lipid particle (R1455), EC 6.2.1.3
   CoA + ATP + stearate -> diphosphate + AMP + stearoyl-CoA  (lipid particle)
   Genes: YALI1_D22124g [YALI1D22124g]

48. fatty-acid--CoA ligase (octadecenoate), lipid particle (R1456)
   CoA + ATP + oleate -> diphosphate + AMP + oleoyl-CoA  (lipid particle)
   Genes: YALI1_D22124g [YALI1D22124g]

49. fatty-acid--CoA ligase (hexadecenoate), peroxisome (R1457)
   CoA + ATP + palmitoleate -> AMP + diphosphate + palmitoleoyl-CoA  (peroxisome)
   Genes: YALI1_E19172g [YALI1E19172g]

50. acyl-CoA oxidase (palmitoleoyl-CoA) (R1493), EC 1.3.3.6
   oxygen + palmitoleoyl-CoA -> hydrogen peroxide + trans-2,cis-9-hexadecadienoyl-CoA  (peroxisome)
   Genes: COBRAProtein308 [YALI1F14495g] or COBRAProtein890 [YALI0D27654g] or YALI1_C32886g [YALI1C32886g]

51. 2-enoyl-CoA hydratase (3-hydroxy-cis-hexadec-9-enoyl-CoA) (R1511), EC 1.1.1.n12, 4.2.1.119
   H2O + trans-2,cis-9-hexadecadienoyl-CoA -> (R)-3-hydroxy-cis-hexadec-9-enoyl-CoA  (peroxisome)
   Genes: YALI1_E18441g [YALI1E18441g]

52. 3-hydroxyacyl-CoA dehydrogenase (3-oxo-cis-hexadec-9-enoyl-CoA) (R1528), EC 1.1.1.n12, 4.2.1.119
   NAD + (R)-3-hydroxy-cis-hexadec-9-enoyl-CoA -> H+_p+1 + NADH + 3-oxo-cis-hexadec-9-enoyl-CoA  (peroxisome)
   Genes: YALI1_E18441g [YALI1E18441g]

53. acetyl-CoA C-acyltransferase (cis-tetradec-7-enoyl-CoA) (R1540), EC 2.3.1.16
   CoA + 3-oxo-cis-hexadec-9-enoyl-CoA -> acetyl-CoA + cis-tetradec-7-enoyl-CoA  (peroxisome)
   Genes: YALI1_E22238g [YALI1E22238g]

54. acyl-CoA oxidase (cis-tetradec-7-enoyl-CoA) (R1494), EC 1.3.3.6
   oxygen + cis-tetradec-7-enoyl-CoA -> hydrogen peroxide + trans-2,cis-7-tetradecadienoyl-CoA  (peroxisome)
   Genes: COBRAProtein308 [YALI1F14495g] or COBRAProtein890 [YALI0D27654g] or YALI1_C32886g [YALI1C32886g]

55. 2-enoyl-CoA hydratase (3-hydroxy-cis-tetradec-7-enoyl-CoA) (R1512), EC 1.1.1.n12, 4.2.1.119
   H2O + trans-2,cis-7-tetradecadienoyl-CoA -> (R)-3-hydroxy-cis-tetradec-7-enoyl-CoA  (peroxisome)
   Genes: YALI1_E18441g [YALI1E18441g]

56. 3-hydroxyacyl-CoA dehydrogenase (3-oxo-cis-tetradec-7-enoyl-CoA) (R1529), EC 1.1.1.n12, 4.2.1.119
   NAD + (R)-3-hydroxy-cis-tetradec-7-enoyl-CoA -> H+_p+1 + NADH + 3-oxo-cis-tetradec-7-enoyl-CoA  (peroxisome)
   Genes: YALI1_E18441g [YALI1E18441g]

57. acetyl-CoA C-acyltransferase (cis-dodec-5-enoyl-CoA) (R1541), EC 2.3.1.16
   CoA + 3-oxo-cis-tetradec-7-enoyl-CoA -> acetyl-CoA + cis-dodec-5-enoyl-CoA  (peroxisome)
   Genes: YALI1_E22238g [YALI1E22238g]

58. acyl-CoA oxidase (cis-dodec-5-enoyl-CoA) (R1495), EC 1.3.3.6
   oxygen + cis-dodec-5-enoyl-CoA -> hydrogen peroxide + trans-2,cis-5-dodecadienoyl-CoA  (peroxisome)
   Genes: COBRAProtein308 [YALI1F14495g] or COBRAProtein890 [YALI0D27654g] or YALI1_C32886g [YALI1C32886g]

59. 2-enoyl-CoA hydratase (3-hydroxy-cis-dodec-5-enoyl-CoA) (R1513), EC 1.1.1.n12, 4.2.1.119
   H2O + trans-2,cis-5-dodecadienoyl-CoA -> (R)-3-hydroxy-cis-dodec-5-enoyl-CoA  (peroxisome)
   Genes: YALI1_E18441g [YALI1E18441g]

60. 3-hydroxyacyl-CoA dehydrogenase (3-oxo-cis-dodec-5-enoyl-CoA) (R1530), EC 1.1.1.n12, 4.2.1.119
   NAD + (R)-3-hydroxy-cis-dodec-5-enoyl-CoA -> H+_p+1 + NADH + 3-oxo-cis-dodec-5-enoyl-CoA  (peroxisome)
   Genes: YALI1_E18441g [YALI1E18441g]

61. acetyl-CoA C-acyltransferase (cis-dec-3-enoyl-CoA) (R1542), EC 2.3.1.16
   CoA + 3-oxo-cis-dodec-5-enoyl-CoA -> acetyl-CoA + cis-dec-3-enoyl-CoA  (peroxisome)
   Genes: YALI1_E22238g [YALI1E22238g]

62. delta3,delta2-enoyl-CoA isomerase (cis-dec-3-enoyl-CoA) (R1546), EC 4.2.1.17
   cis-dec-3-enoyl-CoA -> trans-dec-2-enoyl-CoA  (peroxisome)
   Genes: YALI1_B14044g [YALI1B14044g]

63. delta3,delta2-enoyl-CoA isomerase (trans-2,cis-5-dodecadienoyl-CoA) (R1547), EC 4.2.1.17
   trans-2,cis-5-dodecadienoyl-CoA -> trans-3,cis-5-dodecadienoyl-CoA  (peroxisome)
   Genes: YALI1_B14044g [YALI1B14044g]

64. delta(3,5)-delta(2,4)-dienoyl-CoA isomerase (trans-3,cis-5-dodecadienoyl-CoA) (R1552), EC 4.2.1.17
   trans-3,cis-5-dodecadienoyl-CoA -> trans-2,trans-4-dodecadienoyl-CoA  (peroxisome)
   Genes: YALI1_B14044g [YALI1B14044g]

65. fatty-acid--CoA ligase (octadecanoate), peroxisome (R1458), EC 6.2.1.3
   CoA + ATP + stearate -> stearoyl-CoA + AMP + diphosphate  (peroxisome)
   Genes: YALI1_E19172g [YALI1E19172g]

66. fatty-acid--CoA ligase (octadecenoate), peroxisome (R1459)
   CoA + ATP + oleate -> AMP + diphosphate + oleoyl-CoA  (peroxisome)
   Genes: YALI1_E19172g [YALI1E19172g]

67. acyl-CoA oxidase (oleoyl-CoA) (R1496), EC 1.3.3.6
   oxygen + oleoyl-CoA -> hydrogen peroxide + trans-2,cis-9-octadecadienoyl-CoA  (peroxisome)
   Genes: COBRAProtein308 [YALI1F14495g] or COBRAProtein890 [YALI0D27654g] or YALI1_C32886g [YALI1C32886g]

68. 2-enoyl-CoA hydratase (3-hydroxy-cis-octadec-9-enoyl-CoA) (R1514), EC 1.1.1.n12, 4.2.1.119
   H2O + trans-2,cis-9-octadecadienoyl-CoA -> (R)-3-hydroxy-cis-octadec-9-enoyl-CoA  (peroxisome)
   Genes: YALI1_E18441g [YALI1E18441g]

69. 3-hydroxyacyl-CoA dehydrogenase (3-oxo-cis-octadec-9-enoyl-CoA) (R1531), EC 1.1.1.n12, 4.2.1.119
   NAD + (R)-3-hydroxy-cis-octadec-9-enoyl-CoA -> H+_p+1 + NADH + 3-oxo-cis-octadec-9-enoyl-CoA  (peroxisome)
   Genes: YALI1_E18441g [YALI1E18441g]

70. acetyl-CoA C-acyltransferase (cis-hexadec-7-enoyl-CoA) (R1543), EC 2.3.1.16
   CoA + 3-oxo-cis-octadec-9-enoyl-CoA -> acetyl-CoA + cis-hexadec-7-enoyl-CoA  (peroxisome)
   Genes: YALI1_E22238g [YALI1E22238g]

71. acyl-CoA oxidase (cis-hexadec-7-enoyl-CoA) (R1497), EC 1.3.3.6
   oxygen + cis-hexadec-7-enoyl-CoA -> hydrogen peroxide + trans-2,cis-7-hexadecadienoyl-CoA  (peroxisome)
   Genes: COBRAProtein308 [YALI1F14495g] or COBRAProtein890 [YALI0D27654g] or YALI1_C32886g [YALI1C32886g]

72. 2-enoyl-CoA hydratase (3-hydroxy-cis-hexadec-7-enoyl-CoA) (R1515), EC 1.1.1.n12, 4.2.1.119
   H2O + trans-2,cis-7-hexadecadienoyl-CoA -> (R)-3-hydroxy-cis-hexadec-7-enoyl-CoA  (peroxisome)
   Genes: YALI1_E18441g [YALI1E18441g]

73. 3-hydroxyacyl-CoA dehydrogenase (3-oxo-cis-hexadec-7-enoyl-CoA) (R1532), EC 1.1.1.n12, 4.2.1.119
   NAD + (R)-3-hydroxy-cis-hexadec-7-enoyl-CoA -> H+_p+1 + NADH + 3-oxo-cis-hexadec-7-enoyl-CoA  (peroxisome)
   Genes: YALI1_E18441g [YALI1E18441g]

74. acetyl-CoA C-acyltransferase (cis-tetradec-5-enoyl-CoA) (R1544), EC 2.3.1.16
   CoA + 3-oxo-cis-hexadec-7-enoyl-CoA -> acetyl-CoA + cis-tetradec-5-enoyl-CoA  (peroxisome)
   Genes: YALI1_E22238g [YALI1E22238g]

75. acyl-CoA oxidase (cis-tetradec-5-enoyl-CoA) (R1498), EC 1.3.3.6
   oxygen + cis-tetradec-5-enoyl-CoA -> hydrogen peroxide + trans-2,cis-5-tetradecadienoyl-CoA  (peroxisome)
   Genes: COBRAProtein308 [YALI1F14495g] or COBRAProtein890 [YALI0D27654g] or YALI1_C32886g [YALI1C32886g]

76. 2-enoyl-CoA hydratase (3-hydroxy-cis-tetradec-5-enoyl-CoA) (R1516), EC 1.1.1.n12, 4.2.1.119
   H2O + trans-2,cis-5-tetradecadienoyl-CoA -> (R)-3-hydroxy-cis-tetradec-5-enoyl-CoA  (peroxisome)
   Genes: YALI1_E18441g [YALI1E18441g]

77. 3-hydroxyacyl-CoA dehydrogenase (3-oxo-cis-tetradec-5-enoyl-CoA) (R1533), EC 1.1.1.n12, 4.2.1.119
   NAD + (R)-3-hydroxy-cis-tetradec-5-enoyl-CoA -> H+_p+1 + NADH + 3-oxo-cis-tetradec-5-enoyl-CoA  (peroxisome)
   Genes: YALI1_E18441g [YALI1E18441g]

78. acetyl-CoA C-acyltransferase (cis-dodec-3-enoyl-CoA) (R1545), EC 2.3.1.16
   CoA + 3-oxo-cis-tetradec-5-enoyl-CoA -> acetyl-CoA + cis-dodec-3-enoyl-CoA  (peroxisome)
   Genes: YALI1_E22238g [YALI1E22238g]

79. delta3,delta2-enoyl-CoA isomerase (cis-dodec-3-enoyl-CoA) (R1549), EC 4.2.1.17
   cis-dodec-3-enoyl-CoA -> trans-dodec-2-enoyl-CoA + 4 H+_p+1  (peroxisome)
   Genes: YALI1_B14044g [YALI1B14044g]

80. delta3,delta2-enoyl-CoA isomerase (trans-2,cis-5-tetradecadienoyl-CoA) (R1550), EC 4.2.1.17
   trans-2,cis-5-tetradecadienoyl-CoA -> trans-3,cis-5-tetradecadienoyl-CoA  (peroxisome)
   Genes: YALI1_B14044g [YALI1B14044g]

81. delta(3,5)-delta(2,4)-dienoyl-CoA isomerase (trans-3,cis-5-tetradecadienoyl-CoA) (R1553), EC 4.2.1.17
   trans-3,cis-5-tetradecadienoyl-CoA -> trans-2,trans-4-tetradecadienoyl-CoA  (peroxisome)
   Genes: YALI1_B14044g [YALI1B14044g]

82. fatty-acid--CoA ligase (arachidate), cell envelope (R1460), EC 6.2.1.3
   ATP + CoA + arachidate -> AMP + diphosphate + icosanoyl-CoA  (endosome)
   Genes: YALI1_D22124g [YALI1D22124g]

83. fatty-acid--CoA ligase (behenate), cell envelope (R1461)
   ATP + CoA + behenate -> AMP + diphosphate + docosanoyl-CoA  (endosome)
   Genes: YALI1_D22124g [YALI1D22124g]

84. fatty-acid--CoA ligase (lignoceric acid), cell envelope (R1462)
   ATP + CoA + lignoceric acid -> AMP + diphosphate + tetracosanoyl-CoA  (endosome)
   Genes: YALI1_D22124g [YALI1D22124g]

85. fatty-acid--CoA ligase (cerotic acid), cell envelope (R1463)
   ATP + CoA + cerotic acid -> AMP + diphosphate + hexacosanoyl-CoA  (endosome)
   Genes: YALI1_D22124g [YALI1D22124g]

86. fatty-acid--CoA ligase (behenate), ER membrane (R1464)
   CoA + ATP + behenate -> diphosphate + docosanoyl-CoA + AMP  (endosomal membrane)
   Genes: YALI1_D22124g [YALI1D22124g]

87. fatty-acid--CoA ligase (lignoceric acid), ER membrane (R1465)
   CoA + ATP + lignoceric acid -> diphosphate + tetracosanoyl-CoA + AMP  (endosomal membrane)
   Genes: YALI1_D22124g [YALI1D22124g]

88. fatty-acid--CoA ligase (cerotic acid), ER membrane (R1466)
   CoA + ATP + cerotic acid -> diphosphate + hexacosanoyl-CoA + AMP  (endosomal membrane)
   Genes: YALI1_D22124g [YALI1D22124g]

89. fatty-acid--CoA ligase (behenate), lipid particle (R1467)
   CoA + ATP + behenate -> diphosphate + AMP + docosanoyl-CoA  (lipid particle)
   Genes: YALI1_D22124g [YALI1D22124g]

90. fatty-acid--CoA ligase (lignoceric acid), lipid particle (R1468)
   CoA + ATP + lignoceric acid -> diphosphate + AMP + tetracosanoyl-CoA  (lipid particle)
   Genes: YALI1_D22124g [YALI1D22124g]

91. fatty-acid--CoA ligase (cerotic acid), lipid particle (R1469)
   CoA + ATP + cerotic acid -> diphosphate + AMP + hexacosanoyl-CoA  (lipid particle)
   Genes: YALI1_D22124g [YALI1D22124g]

92. acyl-CoA oxidase (octanoyl-CoA) (R1489), EC 1.3.3.6
   octanoyl-CoA + oxygen -> hydrogen peroxide + trans-oct-2-enoyl-CoA  (peroxisome)
   Genes: COBRAProtein99 [YALI1D32754g] or COBRAProtein890 [YALI0D27654g] or YALI1_C32886g [YALI1C32886g]

93. 2-enoyl-CoA hydratase (3-hydroxyoctanoyl-CoA) (R1507), EC 4.2.1.17, 1.1.1.n12, 4.2.1.119
   H2O + trans-oct-2-enoyl-CoA -> (R)-3-hydroxyoctanoyl-CoA  (peroxisome)
   Genes: YALI1_E18441g [YALI1E18441g]

94. 3-hydroxyacyl-CoA dehydrogenase (3-oxooctanoyl-CoA) (R1524), EC 1.1.1.35, 1.1.1.n12, 4.2.1.119
   NAD + (R)-3-hydroxyoctanoyl-CoA -> 4 H+_p+1 + NADH + 3-oxooctanoyl-CoA  (peroxisome)
   Genes: YALI1_E18441g [YALI1E18441g]

95. glutaryl-CoA dehydrogenase (R1976), EC 1.8.1.4, 2.3.1.61
   FAD + glutaryl-CoA -> CO2 + FADH2 + crotonoyl-CoA  (mitochondria)
   Genes: COBRAProtein548 [YALI1E39693g] and YALI1_E20192g [YALI1E20192g] and YALI1_D26360g [YALI1D26360g]

Genes: YALI1_E22238g, COBRAProtein99, COBRAProtein878, YALI1_B25427g, YALI1_C15991g, COBRAProtein880, YALI1_D22124g, YALI1_E19172g, COBRAProtein890, YALI1_C32886g, COBRAProtein308, YALI1_E18441g, YALI1_F15781g, YALI1_B14044g, YALI1_C04067g, YALI1_D02000g, YALI1_E17355g, COBRAProtein548, YALI1_E20192g, YALI1_D26360g